# Glycerolipid metabolism - Ehrlichia chaffeensis Saint Vincent
KEGG pathway echv00561
Organism: Ehrlichia chaffeensis Saint Vincent (Prokaryotes > Bacteria > Alphaproteobacteria > Ehrlichia)
Projected from a reference pathway through KEGG orthologs, so not all of it need apply to this organism.
Class: Metabolism > Lipid metabolism

Reactions:
  1-Acyl-sn-glycerol 3-phosphate => Phosphatidate. Phosphatidate + CoA <=> 1-Acyl-sn-glycerol 3-phosphate + Acyl-CoA (R02241, EC 2.3.1.51). Catalysed by 1-acyl-sn-glycerol-3-phosphate acyltransferase: ECHSTV_0991.
  Acyl phosphate + sn-Glycerol 3-phosphate => 1-Acyl-sn-glycerol 3-phosphate. Acyl phosphate + sn-Glycerol 3-phosphate <=> 1-Acyl-sn-glycerol 3-phosphate + Orthophosphate (R12241, EC 2.3.1.275). Catalysed by acyl phosphate:glycerol-3-phosphate acyltransferase: plsY (ECHSTV_0004).
  Acyl-[acyl-carrier protein] => Acyl phosphate. Acyl-[acyl-carrier protein] + Orthophosphate <=> Acyl phosphate + Acyl-carrier protein (R12240, EC 2.3.1.274). Catalysed by phosphate acyltransferase: plsX (ECHSTV_0663).
